# Metabolic pathways - Cronobacter turicensis (part 1 of 10)
KEGG pathway ctu01100
Organism: Cronobacter turicensis (Prokaryotes > Bacteria > Enterobacteria > Cronobacter)
Projected from a reference pathway through KEGG orthologs, so not all of it need apply to this organism.
Class: Pathway map

Fatty acid biosynthesis, elongation (module M00083, complete in this genome):
1) Acetyl-[acyl-carrier protein] + Malonyl-[acyl-carrier protein] <=> Acetoacetyl-[acp]. Acetyl-[acyl-carrier protein] + Malonyl-[acyl-carrier protein] <=> Acetoacetyl-[acp] + CO2 + Acyl-carrier protein (R04355, EC 2.3.1.179, 2.3.1.41). Catalysed by 3-oxoacyl-[acyl-carrier-protein] synthase I: fabB (CTU_29510), CTU_40010; 3-oxoacyl-[acyl-carrier-protein] synthase II: fabF (CTU_16740), CTU_40040.
2) Acetoacetyl-[acp] <=> (3R)-3-Hydroxybutanoyl-[acyl-carrier protein]. (3R)-3-Hydroxybutanoyl-[acyl-carrier protein] + NADP+ <=> Acetoacetyl-[acp] + NADPH + H+ (R04533, EC 1.1.1.100). Catalysed by 3-oxoacyl-[acyl-carrier protein] reductase: fabG (CTU_16720), CTU_26310, CTU_26320, fabG (CTU_40030).
3) (3R)-3-Hydroxybutanoyl-[acyl-carrier protein] <=> But-2-enoyl-[acyl-carrier protein]. (3R)-3-Hydroxybutanoyl-[acyl-carrier protein] <=> But-2-enoyl-[acyl-carrier protein] + H2O (R04428, EC 4.2.1.59). Catalysed by 3-hydroxyacyl-[acyl-carrier protein] dehydratase / trans-2-decenoyl-[acyl-carrier protein] isomerase: fabA (CTU_15600); 3-hydroxyacyl-[acyl-carrier-protein] dehydratase: fabZ (CTU_08080).
4) But-2-enoyl-[acyl-carrier protein] <=> Butyryl-[acp]. Butyryl-[acp] + NAD+ <=> But-2-enoyl-[acyl-carrier protein] + NADH + H+ (R04429, EC 1.3.1.9). Catalysed by enoyl-[acyl-carrier protein] reductase I: fabI (CTU_23270). Alternatively: Butyryl-[acp] + NADP+ <=> But-2-enoyl-[acyl-carrier protein] + NADPH + H+ (R04430, EC 1.3.1.10). Catalysed by enoyl-[acyl-carrier protein] reductase I: fabI.
5) Butyryl-[acp] + Malonyl-[acyl-carrier protein] <=> 3-Oxohexanoyl-[acp]. Butyryl-[acp] + Malonyl-[acyl-carrier protein] <=> 3-Oxohexanoyl-[acp] + CO2 + Acyl-carrier protein (R04952, EC 2.3.1.179, 2.3.1.41). Catalysed by 3-oxoacyl-[acyl-carrier-protein] synthase I: fabB, CTU_40010; 3-oxoacyl-[acyl-carrier-protein] synthase II: fabF, CTU_40040.
6) 3-Oxohexanoyl-[acp] <=> (3R)-3-Hydroxyhexanoyl-[acyl-carrier protein]. (3R)-3-Hydroxyhexanoyl-[acyl-carrier protein] + NADP+ <=> 3-Oxohexanoyl-[acp] + NADPH + H+ (R04953, EC 1.1.1.100). Catalysed by 3-oxoacyl-[acyl-carrier protein] reductase: fabG, CTU_26310, CTU_26320.
7) (3R)-3-Hydroxyhexanoyl-[acyl-carrier protein] <=> trans-Hex-2-enoyl-[acp]. (3R)-3-Hydroxyhexanoyl-[acyl-carrier protein] <=> trans-Hex-2-enoyl-[acp] + H2O (R04954, EC 4.2.1.59). Catalysed by 3-hydroxyacyl-[acyl-carrier protein] dehydratase / trans-2-decenoyl-[acyl-carrier protein] isomerase: fabA; 3-hydroxyacyl-[acyl-carrier-protein] dehydratase: fabZ.
8) trans-Hex-2-enoyl-[acp] <=> Hexanoyl-[acp]. Hexanoyl-[acp] + NAD+ <=> trans-Hex-2-enoyl-[acp] + NADH + H+ (R04955, EC 1.3.1.9). Catalysed by enoyl-[acyl-carrier protein] reductase I: fabI. Alternatively: Hexanoyl-[acp] + NADP+ <=> trans-Hex-2-enoyl-[acp] + NADPH + H+ (R04956, EC 1.3.1.10). Catalysed by enoyl-[acyl-carrier protein] reductase I: fabI.
9) Hexanoyl-[acp] + Malonyl-[acyl-carrier protein] <=> 3-Oxooctanoyl-[acp]. Hexanoyl-[acp] + Malonyl-[acyl-carrier protein] <=> 3-Oxooctanoyl-[acp] + CO2 + Acyl-carrier protein (R04957, EC 2.3.1.179, 2.3.1.41). Catalysed by 3-oxoacyl-[acyl-carrier-protein] synthase I: fabB, CTU_40010; 3-oxoacyl-[acyl-carrier-protein] synthase II: fabF, CTU_40040.
10) 3-Oxooctanoyl-[acp] <=> (3R)-3-Hydroxyoctanoyl-[acyl-carrier protein]. (3R)-3-Hydroxyoctanoyl-[acyl-carrier protein] + NADP+ <=> 3-Oxooctanoyl-[acp] + NADPH + H+ (R04536, EC 1.1.1.100). Catalysed by 3-oxoacyl-[acyl-carrier protein] reductase: fabG, CTU_26310, CTU_26320.
11) (3R)-3-Hydroxyoctanoyl-[acyl-carrier protein] <=> trans-Oct-2-enoyl-[acp]. (3R)-3-Hydroxyoctanoyl-[acyl-carrier protein] <=> trans-Oct-2-enoyl-[acp] + H2O (R04537, EC 4.2.1.59). Catalysed by 3-hydroxyacyl-[acyl-carrier protein] dehydratase / trans-2-decenoyl-[acyl-carrier protein] isomerase: fabA; 3-hydroxyacyl-[acyl-carrier-protein] dehydratase: fabZ.
12) trans-Oct-2-enoyl-[acp] <=> Octanoyl-[acp]. Octanoyl-[acp] + NAD+ <=> trans-Oct-2-enoyl-[acp] + NADH + H+ (R04958, EC 1.3.1.9). Catalysed by enoyl-[acyl-carrier protein] reductase I: fabI. Alternatively: Octanoyl-[acp] + NADP+ <=> trans-Oct-2-enoyl-[acp] + NADPH + H+ (R04959, EC 1.3.1.10). Catalysed by enoyl-[acyl-carrier protein] reductase I: fabI.
13) Octanoyl-[acp] + Malonyl-[acyl-carrier protein] <=> 3-Oxodecanoyl-[acp]. Octanoyl-[acp] + Malonyl-[acyl-carrier protein] <=> 3-Oxodecanoyl-[acp] + CO2 + Acyl-carrier protein (R04960, EC 2.3.1.179, 2.3.1.41). Catalysed by 3-oxoacyl-[acyl-carrier-protein] synthase I: fabB, CTU_40010; 3-oxoacyl-[acyl-carrier-protein] synthase II: fabF, CTU_40040.
14) 3-Oxodecanoyl-[acp] <=> (3R)-3-Hydroxydecanoyl-[acyl-carrier protein]. (3R)-3-Hydroxydecanoyl-[acyl-carrier protein] + NADP+ <=> 3-Oxodecanoyl-[acp] + NADPH (R04534, EC 1.1.1.100). Catalysed by 3-oxoacyl-[acyl-carrier protein] reductase: fabG, CTU_26310, CTU_26320.
15) (3R)-3-Hydroxydecanoyl-[acyl-carrier protein] <=> trans-Dec-2-enoyl-[acp]. (3R)-3-Hydroxydecanoyl-[acyl-carrier protein] <=> trans-Dec-2-enoyl-[acp] + H2O (R04535, EC 4.2.1.59). Catalysed by 3-hydroxyacyl-[acyl-carrier protein] dehydratase / trans-2-decenoyl-[acyl-carrier protein] isomerase: fabA; 3-hydroxyacyl-[acyl-carrier-protein] dehydratase: fabZ.
16) trans-Dec-2-enoyl-[acp] <=> Decanoyl-[acp]. Decanoyl-[acp] + NAD+ <=> trans-Dec-2-enoyl-[acp] + NADH + H+ (R04961, EC 1.3.1.9). Catalysed by enoyl-[acyl-carrier protein] reductase I: fabI. Alternatively: Decanoyl-[acp] + NADP+ <=> trans-Dec-2-enoyl-[acp] + NADPH + H+ (R04962, EC 1.3.1.10). Catalysed by enoyl-[acyl-carrier protein] reductase I: fabI.
17) Decanoyl-[acp] + Malonyl-[acyl-carrier protein] <=> 3-Oxododecanoyl-[acp]. Decanoyl-[acp] + Malonyl-[acyl-carrier protein] <=> 3-Oxododecanoyl-[acp] + CO2 + Acyl-carrier protein (R04963, EC 2.3.1.179, 2.3.1.41). Catalysed by 3-oxoacyl-[acyl-carrier-protein] synthase I: fabB, CTU_40010; 3-oxoacyl-[acyl-carrier-protein] synthase II: fabF, CTU_40040.
18) 3-Oxododecanoyl-[acp] <=> (3R)-3-Hydroxydodecanoyl-[acyl-carrier protein]. (3R)-3-Hydroxydodecanoyl-[acyl-carrier protein] + NADP+ <=> 3-Oxododecanoyl-[acp] + NADPH + H+ (R04964, EC 1.1.1.100). Catalysed by 3-oxoacyl-[acyl-carrier protein] reductase: fabG, CTU_26310, CTU_26320.
19) (3R)-3-Hydroxydodecanoyl-[acyl-carrier protein] <=> trans-Dodec-2-enoyl-[acp]. (3R)-3-Hydroxydodecanoyl-[acyl-carrier protein] <=> trans-Dodec-2-enoyl-[acp] + H2O (R04965, EC 4.2.1.59). Catalysed by 3-hydroxyacyl-[acyl-carrier protein] dehydratase / trans-2-decenoyl-[acyl-carrier protein] isomerase: fabA; 3-hydroxyacyl-[acyl-carrier-protein] dehydratase: fabZ.
20) trans-Dodec-2-enoyl-[acp] <=> Dodecanoyl-[acyl-carrier protein]. Dodecanoyl-[acyl-carrier protein] + NAD+ <=> trans-Dodec-2-enoyl-[acp] + NADH + H+ (R04724, EC 1.3.1.9). Catalysed by enoyl-[acyl-carrier protein] reductase I: fabI. Alternatively: Dodecanoyl-[acyl-carrier protein] + NADP+ <=> trans-Dodec-2-enoyl-[acp] + NADPH + H+ (R04725, EC 1.3.1.10). Catalysed by enoyl-[acyl-carrier protein] reductase I: fabI.
21) Dodecanoyl-[acyl-carrier protein] + Malonyl-[acyl-carrier protein] <=> 3-Oxotetradecanoyl-[acp]. Dodecanoyl-[acyl-carrier protein] + Malonyl-[acyl-carrier protein] <=> 3-Oxotetradecanoyl-[acp] + CO2 + Acyl-carrier protein (R04726, EC 2.3.1.179, 2.3.1.41). Catalysed by 3-oxoacyl-[acyl-carrier-protein] synthase I: fabB, CTU_40010; 3-oxoacyl-[acyl-carrier-protein] synthase II: fabF, CTU_40040.
22) 3-Oxotetradecanoyl-[acp] <=> (3R)-3-Hydroxytetradecanoyl-[acyl-carrier protein]. (3R)-3-Hydroxytetradecanoyl-[acyl-carrier protein] + NADP+ <=> 3-Oxotetradecanoyl-[acp] + NADPH + H+ (R04566, EC 1.1.1.100). Catalysed by 3-oxoacyl-[acyl-carrier protein] reductase: fabG, CTU_26310, CTU_26320.
23) (3R)-3-Hydroxytetradecanoyl-[acyl-carrier protein] <=> trans-Tetradec-2-enoyl-[acp]. (3R)-3-Hydroxytetradecanoyl-[acyl-carrier protein] <=> trans-Tetradec-2-enoyl-[acp] + H2O (R04568, EC 4.2.1.59). Catalysed by 3-hydroxyacyl-[acyl-carrier protein] dehydratase / trans-2-decenoyl-[acyl-carrier protein] isomerase: fabA; 3-hydroxyacyl-[acyl-carrier-protein] dehydratase: fabZ.
24) trans-Tetradec-2-enoyl-[acp] <=> Tetradecanoyl-[acp]. Tetradecanoyl-[acp] + NAD+ <=> trans-Tetradec-2-enoyl-[acp] + NADH + H+ (R04966, EC 1.3.1.9). Catalysed by enoyl-[acyl-carrier protein] reductase I: fabI. Alternatively: Tetradecanoyl-[acp] + NADP+ <=> trans-Tetradec-2-enoyl-[acp] + NADPH + H+ (R04967, EC 1.3.1.10). Catalysed by enoyl-[acyl-carrier protein] reductase I: fabI.
25) Tetradecanoyl-[acp] + Malonyl-[acyl-carrier protein] <=> 3-Oxohexadecanoyl-[acp]. Tetradecanoyl-[acp] + Malonyl-[acyl-carrier protein] <=> 3-Oxohexadecanoyl-[acp] + CO2 + Acyl-carrier protein (R04968, EC 2.3.1.179, 2.3.1.41). Catalysed by 3-oxoacyl-[acyl-carrier-protein] synthase I: fabB, CTU_40010; 3-oxoacyl-[acyl-carrier-protein] synthase II: fabF, CTU_40040.
26) 3-Oxohexadecanoyl-[acp] <=> (3R)-3-Hydroxypalmitoyl-[acyl-carrier protein]. (3R)-3-Hydroxypalmitoyl-[acyl-carrier protein] + NADP+ <=> 3-Oxohexadecanoyl-[acp] + NADPH + H+ (R04543, EC 1.1.1.100). Catalysed by 3-oxoacyl-[acyl-carrier protein] reductase: fabG, CTU_26310, CTU_26320.
27) (3R)-3-Hydroxypalmitoyl-[acyl-carrier protein] <=> trans-Hexadec-2-enoyl-[acp]. (3R)-3-Hydroxypalmitoyl-[acyl-carrier protein] <=> trans-Hexadec-2-enoyl-[acp] + H2O (R04544, EC 4.2.1.59). Catalysed by 3-hydroxyacyl-[acyl-carrier protein] dehydratase / trans-2-decenoyl-[acyl-carrier protein] isomerase: fabA; 3-hydroxyacyl-[acyl-carrier-protein] dehydratase: fabZ.
28) trans-Hexadec-2-enoyl-[acp] <=> Hexadecanoyl-[acp]. Hexadecanoyl-[acp] + NAD+ <=> trans-Hexadec-2-enoyl-[acp] + NADH + H+ (R04969, EC 1.3.1.9). Catalysed by enoyl-[acyl-carrier protein] reductase I: fabI. Alternatively: Hexadecanoyl-[acp] + NADP+ <=> trans-Hexadec-2-enoyl-[acp] + NADPH + H+ (R04970, EC 1.3.1.10). Catalysed by enoyl-[acyl-carrier protein] reductase I: fabI.

beta-Oxidation (module M00087, complete in this genome):
1) Palmitoyl-CoA <=> trans-Hexadec-2-enoyl-CoA. Palmitoyl-CoA + FAD <=> trans-Hexadec-2-enoyl-CoA + FADH2 (R01279, EC 1.3.99.-). Catalysed by acyl-CoA dehydrogenase: fadE (CTU_08410).
2) trans-Hexadec-2-enoyl-CoA <=> (S)-3-Hydroxyhexadecanoyl-CoA. (S)-3-Hydroxyhexadecanoyl-CoA <=> trans-Hexadec-2-enoyl-CoA + H2O (R04738, EC 4.2.1.17). Catalysed by 3-hydroxyacyl-CoA dehydrogenase / enoyl-CoA hydratase / 3-hydroxybutyryl-CoA epimerase: fadJ (CTU_29620); 3-hydroxyacyl-CoA dehydrogenase / enoyl-CoA hydratase / 3-hydroxybutyryl-CoA epimerase / enoyl-CoA isomerase: fadB (CTU_02770).
3) (S)-3-Hydroxyhexadecanoyl-CoA <=> 3-Oxopalmitoyl-CoA. (S)-3-Hydroxyhexadecanoyl-CoA + NAD+ <=> 3-Oxopalmitoyl-CoA + NADH + H+ (R04737, EC 1.1.1.35). Catalysed by 3-hydroxyacyl-CoA dehydrogenase / enoyl-CoA hydratase / 3-hydroxybutyryl-CoA epimerase: fadJ; 3-hydroxyacyl-CoA dehydrogenase / enoyl-CoA hydratase / 3-hydroxybutyryl-CoA epimerase / enoyl-CoA isomerase: fadB.
4) 3-Oxopalmitoyl-CoA <=> Tetradecanoyl-CoA + Acetyl-CoA. Tetradecanoyl-CoA + Acetyl-CoA <=> CoA + 3-Oxopalmitoyl-CoA (R03991, EC 2.3.1.16). Catalysed by acetyl-CoA acyltransferase: fadA (CTU_02760), fadI (CTU_29630).
5) Tetradecanoyl-CoA <=> trans-Tetradec-2-enoyl-CoA. Tetradecanoyl-CoA + FAD <=> trans-Tetradec-2-enoyl-CoA + FADH2 (R03990, EC 1.3.99.-). Catalysed by acyl-CoA dehydrogenase: fadE.
6) trans-Tetradec-2-enoyl-CoA <=> (S)-3-Hydroxytetradecanoyl-CoA. (S)-3-Hydroxytetradecanoyl-CoA <=> trans-Tetradec-2-enoyl-CoA + H2O (R04740, EC 4.2.1.17). Catalysed by 3-hydroxyacyl-CoA dehydrogenase / enoyl-CoA hydratase / 3-hydroxybutyryl-CoA epimerase: fadJ; 3-hydroxyacyl-CoA dehydrogenase / enoyl-CoA hydratase / 3-hydroxybutyryl-CoA epimerase / enoyl-CoA isomerase: fadB.
7) (S)-3-Hydroxytetradecanoyl-CoA <=> 3-Oxotetradecanoyl-CoA. (S)-3-Hydroxytetradecanoyl-CoA + NAD+ <=> 3-Oxotetradecanoyl-CoA + NADH (R04739, EC 1.1.1.35). Catalysed by 3-hydroxyacyl-CoA dehydrogenase / enoyl-CoA hydratase / 3-hydroxybutyryl-CoA epimerase: fadJ; 3-hydroxyacyl-CoA dehydrogenase / enoyl-CoA hydratase / 3-hydroxybutyryl-CoA epimerase / enoyl-CoA isomerase: fadB.
8) 3-Oxotetradecanoyl-CoA <=> Lauroyl-CoA + Acetyl-CoA. Lauroyl-CoA + Acetyl-CoA <=> CoA + 3-Oxotetradecanoyl-CoA (R03858, EC 2.3.1.16). Catalysed by acetyl-CoA acyltransferase: fadA, fadI.
9) Lauroyl-CoA <=> 2-trans-Dodecenoyl-CoA. Lauroyl-CoA + FAD <=> 2-trans-Dodecenoyl-CoA + FADH2 (R03857, EC 1.3.99.-). Catalysed by acyl-CoA dehydrogenase: fadE.
10) 2-trans-Dodecenoyl-CoA <=> (S)-3-Hydroxydodecanoyl-CoA. (S)-3-Hydroxydodecanoyl-CoA <=> 2-trans-Dodecenoyl-CoA + H2O (R04170, EC 4.2.1.17). Catalysed by 3-hydroxyacyl-CoA dehydrogenase / enoyl-CoA hydratase / 3-hydroxybutyryl-CoA epimerase: fadJ; 3-hydroxyacyl-CoA dehydrogenase / enoyl-CoA hydratase / 3-hydroxybutyryl-CoA epimerase / enoyl-CoA isomerase: fadB.
11) (S)-3-Hydroxydodecanoyl-CoA <=> 3-Oxododecanoyl-CoA. (S)-3-Hydroxydodecanoyl-CoA + NAD+ <=> 3-Oxododecanoyl-CoA + NADH + H+ (R04741, EC 1.1.1.35). Catalysed by 3-hydroxyacyl-CoA dehydrogenase / enoyl-CoA hydratase / 3-hydroxybutyryl-CoA epimerase: fadJ; 3-hydroxyacyl-CoA dehydrogenase / enoyl-CoA hydratase / 3-hydroxybutyryl-CoA epimerase / enoyl-CoA isomerase: fadB.
12) 3-Oxododecanoyl-CoA <=> Decanoyl-CoA + Acetyl-CoA. Decanoyl-CoA + Acetyl-CoA <=> CoA + 3-Oxododecanoyl-CoA (R04742, EC 2.3.1.16). Catalysed by acetyl-CoA acyltransferase: fadA, fadI.
13) Decanoyl-CoA <=> trans-Dec-2-enoyl-CoA. Decanoyl-CoA + FAD <=> trans-Dec-2-enoyl-CoA + FADH2 (R04754, EC 1.3.99.-). Catalysed by acyl-CoA dehydrogenase: fadE.
14) trans-Dec-2-enoyl-CoA <=> (S)-Hydroxydecanoyl-CoA. (S)-Hydroxydecanoyl-CoA <=> trans-Dec-2-enoyl-CoA + H2O (R04744, EC 4.2.1.17). Catalysed by 3-hydroxyacyl-CoA dehydrogenase / enoyl-CoA hydratase / 3-hydroxybutyryl-CoA epimerase: fadJ; 3-hydroxyacyl-CoA dehydrogenase / enoyl-CoA hydratase / 3-hydroxybutyryl-CoA epimerase / enoyl-CoA isomerase: fadB.
15) (S)-Hydroxydecanoyl-CoA <=> 3-Oxodecanoyl-CoA. Reaction R04743. No gene is listed for this step.
16) 3-Oxodecanoyl-CoA <=> Octanoyl-CoA + Acetyl-CoA. Octanoyl-CoA + Acetyl-CoA <=> CoA + 3-Oxodecanoyl-CoA (R03778, EC 2.3.1.16). Catalysed by acetyl-CoA acyltransferase: fadA, fadI.
17) Octanoyl-CoA <=> trans-Oct-2-enoyl-CoA. Octanoyl-CoA + FAD <=> trans-Oct-2-enoyl-CoA + FADH2 (R03777, EC 1.3.99.-). Catalysed by acyl-CoA dehydrogenase: fadE.
18) trans-Oct-2-enoyl-CoA <=> (S)-3-Hydroxyoctanoyl-CoA. (S)-3-Hydroxyoctanoyl-CoA <=> trans-Oct-2-enoyl-CoA + H2O (R04746, EC 4.2.1.17). Catalysed by 3-hydroxyacyl-CoA dehydrogenase / enoyl-CoA hydratase / 3-hydroxybutyryl-CoA epimerase: fadJ; 3-hydroxyacyl-CoA dehydrogenase / enoyl-CoA hydratase / 3-hydroxybutyryl-CoA epimerase / enoyl-CoA isomerase: fadB.
19) (S)-3-Hydroxyoctanoyl-CoA <=> 3-Oxooctanoyl-CoA. (S)-3-Hydroxyoctanoyl-CoA + NAD+ <=> 3-Oxooctanoyl-CoA + NADH + H+ (R04745, EC 1.1.1.35). Catalysed by 3-hydroxyacyl-CoA dehydrogenase / enoyl-CoA hydratase / 3-hydroxybutyryl-CoA epimerase: fadJ; 3-hydroxyacyl-CoA dehydrogenase / enoyl-CoA hydratase / 3-hydroxybutyryl-CoA epimerase / enoyl-CoA isomerase: fadB.
20) 3-Oxooctanoyl-CoA <=> Hexanoyl-CoA + Acetyl-CoA. Hexanoyl-CoA + Acetyl-CoA <=> CoA + 3-Oxooctanoyl-CoA (R04747, EC 2.3.1.16). Catalysed by acetyl-CoA acyltransferase: fadA, fadI.
21) Hexanoyl-CoA <=> trans-Hex-2-enoyl-CoA. Hexanoyl-CoA + FAD <=> trans-Hex-2-enoyl-CoA + FADH2 (R04751, EC 1.3.99.-). Catalysed by acyl-CoA dehydrogenase: fadE.
22) trans-Hex-2-enoyl-CoA <=> (S)-Hydroxyhexanoyl-CoA. (S)-Hydroxyhexanoyl-CoA <=> trans-Hex-2-enoyl-CoA + H2O (R04749, EC 4.2.1.17). Catalysed by 3-hydroxyacyl-CoA dehydrogenase / enoyl-CoA hydratase / 3-hydroxybutyryl-CoA epimerase: fadJ; 3-hydroxyacyl-CoA dehydrogenase / enoyl-CoA hydratase / 3-hydroxybutyryl-CoA epimerase / enoyl-CoA isomerase: fadB.
23) (S)-Hydroxyhexanoyl-CoA <=> 3-Oxohexanoyl-CoA. (S)-Hydroxyhexanoyl-CoA + NAD+ <=> 3-Oxohexanoyl-CoA + NADH + H+ (R04748, EC 1.1.1.35). Catalysed by 3-hydroxyacyl-CoA dehydrogenase / enoyl-CoA hydratase / 3-hydroxybutyryl-CoA epimerase: fadJ; 3-hydroxyacyl-CoA dehydrogenase / enoyl-CoA hydratase / 3-hydroxybutyryl-CoA epimerase / enoyl-CoA isomerase: fadB.
24) 3-Oxohexanoyl-CoA <=> Butanoyl-CoA + Acetyl-CoA. Acetyl-CoA + Butanoyl-CoA <=> CoA + 3-Oxohexanoyl-CoA (R01177, EC 2.3.1.16, 2.3.1.9). Catalysed by acetyl-CoA C-acetyltransferase: yqeF (CTU_34080); acetyl-CoA acyltransferase: fadA, fadI.
25) Butanoyl-CoA <=> Crotonoyl-CoA. Butanoyl-CoA + FAD <=> FADH2 + Crotonoyl-CoA (R01175, EC 1.3.99.-). Catalysed by acyl-CoA dehydrogenase: fadE.
26) Crotonoyl-CoA <=> (S)-3-Hydroxybutanoyl-CoA. (S)-3-Hydroxybutanoyl-CoA <=> Crotonoyl-CoA + H2O (R03026, EC 4.2.1.17). Catalysed by 3-hydroxyacyl-CoA dehydrogenase / enoyl-CoA hydratase / 3-hydroxybutyryl-CoA epimerase: fadJ; 3-hydroxyacyl-CoA dehydrogenase / enoyl-CoA hydratase / 3-hydroxybutyryl-CoA epimerase / enoyl-CoA isomerase: fadB.
27) (S)-3-Hydroxybutanoyl-CoA <=> Acetoacetyl-CoA. (S)-3-Hydroxybutanoyl-CoA + NAD+ <=> Acetoacetyl-CoA + NADH + H+ (R01975, EC 1.1.1.35). Catalysed by 3-hydroxyacyl-CoA dehydrogenase / enoyl-CoA hydratase / 3-hydroxybutyryl-CoA epimerase: fadJ; 3-hydroxyacyl-CoA dehydrogenase / enoyl-CoA hydratase / 3-hydroxybutyryl-CoA epimerase / enoyl-CoA isomerase: fadB.
28) Acetoacetyl-CoA <=> Acetyl-CoA. 2 Acetyl-CoA <=> CoA + Acetoacetyl-CoA (R00238, EC 2.3.1.16, 2.3.1.9). Catalysed by acetyl-CoA C-acetyltransferase: yqeF; acetyl-CoA acyltransferase: fadA, fadI.

Citrate cycle (TCA cycle, Krebs cycle) (module M00009, complete in this genome):
1) Acetyl-CoA + Oxaloacetate <=> Citrate. Citrate + CoA <=> Acetyl-CoA + H2O + Oxaloacetate (R00351, EC 2.3.3.1). Catalysed by citrate synthase: gltA (CTU_13270).
2) Citrate <=> Isocitrate. Citrate <=> cis-Aconitate + H2O (R01325, EC 4.2.1.3). Catalysed by aconitate hydratase: acnA (CTU_23450); aconitate hydratase 2 / 2-methylisocitrate dehydratase: acnB (CTU_07550). Then: Isocitrate <=> cis-Aconitate + H2O (R01900, EC 4.2.1.3). Catalysed by aconitate hydratase: acnA; aconitate hydratase 2 / 2-methylisocitrate dehydratase: acnB. Alternatively: Citrate <=> Isocitrate (R01324, EC 4.2.1.3). Catalysed by aconitate hydratase: acnA; aconitate hydratase 2 / 2-methylisocitrate dehydratase: acnB.
3) Isocitrate <=> 2-Oxoglutarate. Isocitrate + NADP+ <=> Oxalosuccinate + NADPH + H+ (R01899, EC 1.1.1.42). Catalysed by isocitrate dehydrogenase: icd (CTU_17140). Then: Oxalosuccinate <=> 2-Oxoglutarate + CO2 (R00268, EC 1.1.1.42). Catalysed by isocitrate dehydrogenase: icd. Alternatively: Isocitrate + NADP+ <=> 2-Oxoglutarate + CO2 + NADPH + H+ (R00267, EC 1.1.1.42). Catalysed by isocitrate dehydrogenase: icd.
4) 2-Oxoglutarate + Enzyme N6-(lipoyl)lysine => [Dihydrolipoyllysine-residue succinyltransferase] S-succinyldihydrolipoyllysine. 2-Oxoglutarate + Thiamin diphosphate <=> 3-Carboxy-1-hydroxypropyl-ThPP + CO2 (R00621, EC 1.2.4.2). Catalysed by 2-oxoglutarate dehydrogenase E1 component: sucA (CTU_13320). Then: 3-Carboxy-1-hydroxypropyl-ThPP + Enzyme N6-(lipoyl)lysine <=> [Dihydrolipoyllysine-residue succinyltransferase] S-succinyldihydrolipoyllysine + Thiamin diphosphate (R03316, EC 1.2.4.2). Catalysed by 2-oxoglutarate dehydrogenase E1 component: sucA. Alternatively: 2-Oxoglutarate + Enzyme N6-(lipoyl)lysine <=> [Dihydrolipoyllysine-residue succinyltransferase] S-succinyldihydrolipoyllysine + CO2 (R01700, EC 1.2.4.2). Catalysed by 2-oxoglutarate dehydrogenase E1 component: sucA.
5) [Dihydrolipoyllysine-residue succinyltransferase] S-succinyldihydrolipoyllysine => Succinyl-CoA + Enzyme N6-(dihydrolipoyl)lysine. Succinyl-CoA + Enzyme N6-(dihydrolipoyl)lysine <=> CoA + [Dihydrolipoyllysine-residue succinyltransferase] S-succinyldihydrolipoyllysine (R02570, EC 2.3.1.61). Catalysed by 2-oxoglutarate dehydrogenase E2 component (dihydrolipoamide succinyltransferase): sucB (CTU_13330).
6) Enzyme N6-(dihydrolipoyl)lysine <=> Enzyme N6-(lipoyl)lysine. Enzyme N6-(dihydrolipoyl)lysine + NAD+ <=> Enzyme N6-(lipoyl)lysine + NADH + H+ (R07618, EC 1.8.1.4). Catalysed by dihydrolipoyl dehydrogenase: lpdA (CTU_07510).
7) Succinyl-CoA <=> Succinate. ATP + Succinate + CoA <=> ADP + Orthophosphate + Succinyl-CoA (R00405, EC 6.2.1.5). Catalysed by succinyl-CoA synthetase alpha subunit: sucD (CTU_13350); succinyl-CoA synthetase beta subunit: sucC (CTU_13340).
8) Succinate <=> Fumarate. Quinone + Succinate <=> Hydroquinone + Fumarate (R02164, EC 1.3.5.1). Catalysed by succinate dehydrogenase flavoprotein subunit: sdhA (CTU_13300); succinate dehydrogenase iron-sulfur subunit: sdhB (CTU_13310); succinate dehydrogenase cytochrome b subunit: sdhC (CTU_13280); succinate dehydrogenase membrane anchor subunit: sdhD (CTU_13290); succinate dehydrogenase flavoprotein subunit: frdA (CTU_37010); succinate dehydrogenase iron-sulfur subunit: frdB (CTU_37020); succinate dehydrogenase subunit C: frdC (CTU_37030); succinate dehydrogenase subunit D: frdD (CTU_37040).
9) Fumarate <=> (S)-Malate. (S)-Malate <=> Fumarate + H2O (R01082, EC 4.2.1.2). Catalysed by fumarate hydratase, class I: fumA (CTU_20200); fumarate hydratase, class II: fumC (CTU_20210).
10) (S)-Malate <=> Oxaloacetate. (S)-Malate + NAD+ <=> Oxaloacetate + NADH + H+ (R00342, EC 1.1.1.37). Catalysed by malate dehydrogenase: mdh (CTU_03560). Alternatively: (S)-Malate + Quinone <=> Oxaloacetate + Hydroquinone (R00361, EC 1.1.5.4). Catalysed by malate dehydrogenase (quinone): mqo (CTU_01840).

Tetrahydrofolate biosynthesis, GTP => THF (module M00126, complete in this genome):
1) GTP <=> Formamidopyrimidine nucleoside triphosphate. GTP + H2O <=> Formamidopyrimidine nucleoside triphosphate (R00428, EC 3.5.4.16). Catalysed by GTP cyclohydrolase IA: folE (CTU_28230).
2) Formamidopyrimidine nucleoside triphosphate <=> 2,5-Diaminopyrimidine nucleoside triphosphate. Formamidopyrimidine nucleoside triphosphate + H2O <=> 2,5-Diaminopyrimidine nucleoside triphosphate + Formate (R05046, EC 3.5.4.16). Catalysed by GTP cyclohydrolase IA: folE.
3) 2,5-Diaminopyrimidine nucleoside triphosphate <=> 2,5-Diamino-6-(5'-triphosphoryl-3',4'-trihydroxy-2'-oxopentyl)-amino-4-oxopyrimidine (R05048, EC 3.5.4.16). Catalysed by GTP cyclohydrolase IA: folE.
4) 2,5-Diamino-6-(5'-triphosphoryl-3',4'-trihydroxy-2'-oxopentyl)-amino-4-oxopyrimidine <=> 7,8-Dihydroneopterin 3'-triphosphate. 7,8-Dihydroneopterin 3'-triphosphate + H2O <=> 2,5-Diamino-6-(5'-triphosphoryl-3',4'-trihydroxy-2'-oxopentyl)-amino-4-oxopyrimidine (R04639, EC 3.5.4.16). Catalysed by GTP cyclohydrolase IA: folE.
5) 7,8-Dihydroneopterin 3'-triphosphate <=> Dihydroneopterin phosphate. 7,8-Dihydroneopterin 3'-triphosphate + H2O <=> Dihydroneopterin phosphate + Diphosphate (R04638, EC 3.6.1.67). Catalysed by dihydroneopterin triphosphate diphosphatase: nudB (CTU_25470).
6) Dihydroneopterin phosphate <=> 7,8-Dihydroneopterin. Reaction R04621. No gene is listed for this step.
7) 7,8-Dihydroneopterin <=> 6-(Hydroxymethyl)-7,8-dihydropterin. 7,8-Dihydroneopterin <=> Glycolaldehyde + 6-(Hydroxymethyl)-7,8-dihydropterin (R03504, EC 4.1.2.25). Catalysed by 7,8-dihydroneopterin aldolase/epimerase/oxygenase: folB (CTU_35270).
8) 6-(Hydroxymethyl)-7,8-dihydropterin <=> 6-Hydroxymethyl-7,8-dihydropterin diphosphate. ATP + 6-(Hydroxymethyl)-7,8-dihydropterin <=> AMP + 6-Hydroxymethyl-7,8-dihydropterin diphosphate (R03503, EC 2.7.6.3). Catalysed by 2-amino-4-hydroxy-6-hydroxymethyldihydropteridine diphosphokinase: folK (CTU_07730).
9) From the product of step 7: 6-(Hydroxymethyl)-7,8-dihydropterin <=> Dihydropteroate. 6-(Hydroxymethyl)-7,8-dihydropterin + 4-Aminobenzoate <=> Dihydropteroate + H2O (R03066, EC 2.5.1.15). Catalysed by dihydropteroate synthase: folP (CTU_04040).
10) From the product of step 8: 6-Hydroxymethyl-7,8-dihydropterin diphosphate <=> Dihydropteroate. 6-Hydroxymethyl-7,8-dihydropterin diphosphate + 4-Aminobenzoate <=> Diphosphate + Dihydropteroate (R03067, EC 2.5.1.15). Catalysed by dihydropteroate synthase: folP.
11) Dihydropteroate <=> Dihydrofolate. ATP + Dihydropteroate + L-Glutamate <=> ADP + Orthophosphate + Dihydrofolate (R02237, EC 6.3.2.12, 6.3.2.17). Catalysed by dihydrofolate synthase / folylpolyglutamate synthase: folC (CTU_29430).
12) Dihydrofolate <=> Tetrahydrofolate. Tetrahydrofolate + NAD+ <=> Dihydrofolate + NADH + H+ (R00936, EC 1.5.1.3). Catalysed by dihydrofolate reductase: folA (CTU_06800); dihydromonapterin reductase / dihydrofolate reductase: folM (CTU_20270). Alternatively: Tetrahydrofolate + NADP+ <=> Dihydrofolate + NADPH + H+ (R00939, EC 1.5.1.3). Catalysed by dihydrofolate reductase: folA; dihydromonapterin reductase / dihydrofolate reductase: folM.

De novo purine biosynthesis, PRPP + glutamine => IMP (module M00048, complete in this genome):
1) 5-Phospho-alpha-D-ribose 1-diphosphate + L-Glutamine <=> 5-Phosphoribosylamine. 5-Phosphoribosylamine + Diphosphate + L-Glutamate <=> L-Glutamine + 5-Phospho-alpha-D-ribose 1-diphosphate + H2O (R01072, EC 2.4.2.14). Catalysed by amidophosphoribosyltransferase: purF (CTU_29400).
2) 5-Phosphoribosylamine <=> 5'-Phosphoribosylglycinamide. ATP + 5-Phosphoribosylamine + Glycine <=> ADP + Orthophosphate + 5'-Phosphoribosylglycinamide (R04144, EC 6.3.4.13). Catalysed by phosphoribosylamine---glycine ligase: purD (CTU_03130).
3) 5'-Phosphoribosylglycinamide <=> 5'-Phosphoribosyl-N-formylglycinamide. 10-Formyltetrahydrofolate + 5'-Phosphoribosylglycinamide <=> Tetrahydrofolate + 5'-Phosphoribosyl-N-formylglycinamide (R04325, EC 2.1.2.2). Catalysed by phosphoribosylglycinamide formyltransferase 1: purN (CTU_30830). Alternatively: Formate + ATP + 5'-Phosphoribosylglycinamide <=> ADP + Orthophosphate + 5'-Phosphoribosyl-N-formylglycinamide (R06974, EC 6.3.1.21). Catalysed by phosphoribosylglycinamide formyltransferase 2: purT (CTU_25310).
4) 5'-Phosphoribosyl-N-formylglycinamide <=> 2-(Formamido)-N1-(5'-phosphoribosyl)acetamidine. ATP + 5'-Phosphoribosyl-N-formylglycinamide + L-Glutamine + H2O <=> ADP + Orthophosphate + 2-(Formamido)-N1-(5'-phosphoribosyl)acetamidine + L-Glutamate (R04463, EC 6.3.5.3). Catalysed by phosphoribosylformylglycinamidine synthase: purL (CTU_31470).
5) 2-(Formamido)-N1-(5'-phosphoribosyl)acetamidine <=> Aminoimidazole ribotide. ATP + 2-(Formamido)-N1-(5'-phosphoribosyl)acetamidine <=> ADP + Orthophosphate + Aminoimidazole ribotide (R04208, EC 6.3.3.1). Catalysed by phosphoribosylformylglycinamidine cyclo-ligase: purM (CTU_30820).
6) Aminoimidazole ribotide <=> 5-Carboxyamino-1-(5-phospho-D-ribosyl)imidazole. ATP + Aminoimidazole ribotide + HCO3- <=> ADP + Orthophosphate + 5-Carboxyamino-1-(5-phospho-D-ribosyl)imidazole (R07404, EC 6.3.4.18). Catalysed by 5-(carboxyamino)imidazole ribonucleotide synthase: purK (CTU_11070).
7) 5-Carboxyamino-1-(5-phospho-D-ribosyl)imidazole <=> 1-(5-Phospho-D-ribosyl)-5-amino-4-imidazolecarboxylate (R07405, EC 5.4.99.18). Catalysed by 5-(carboxyamino)imidazole ribonucleotide mutase: purE (CTU_11080).
8) 1-(5-Phospho-D-ribosyl)-5-amino-4-imidazolecarboxylate <=> 1-(5'-Phosphoribosyl)-5-amino-4-(N-succinocarboxamide)-imidazole. ATP + 1-(5-Phospho-D-ribosyl)-5-amino-4-imidazolecarboxylate + L-Aspartate <=> ADP + Orthophosphate + 1-(5'-Phosphoribosyl)-5-amino-4-(N-succinocarboxamide)-imidazole (R04591, EC 6.3.2.6). Catalysed by phosphoribosylaminoimidazole-succinocarboxamide synthase: purC (CTU_30710).
9) 1-(5'-Phosphoribosyl)-5-amino-4-(N-succinocarboxamide)-imidazole <=> 1-(5'-Phosphoribosyl)-5-amino-4-imidazolecarboxamide. 1-(5'-Phosphoribosyl)-5-amino-4-(N-succinocarboxamide)-imidazole <=> Fumarate + 1-(5'-Phosphoribosyl)-5-amino-4-imidazolecarboxamide (R04559, EC 4.3.2.2). Catalysed by adenylosuccinate lyase: purB (CTU_17080).
10) 1-(5'-Phosphoribosyl)-5-amino-4-imidazolecarboxamide <=> 1-(5'-Phosphoribosyl)-5-formamido-4-imidazolecarboxamide. 10-Formyltetrahydrofolate + 1-(5'-Phosphoribosyl)-5-amino-4-imidazolecarboxamide <=> Tetrahydrofolate + 1-(5'-Phosphoribosyl)-5-formamido-4-imidazolecarboxamide (R04560, EC 2.1.2.3). Catalysed by phosphoribosylaminoimidazolecarboxamide formyltransferase / IMP cyclohydrolase: purH (CTU_03140).
11) 1-(5'-Phosphoribosyl)-5-formamido-4-imidazolecarboxamide <=> IMP. IMP + H2O <=> 1-(5'-Phosphoribosyl)-5-formamido-4-imidazolecarboxamide (R01127, EC 3.5.4.10). Catalysed by phosphoribosylaminoimidazolecarboxamide formyltransferase / IMP cyclohydrolase: purH.

Pentose phosphate pathway (Pentose phosphate cycle) (module M00004, complete in this genome):
1) beta-D-Glucose 6-phosphate <=> D-Glucono-1,5-lactone 6-phosphate. beta-D-Glucose 6-phosphate + NADP+ <=> D-Glucono-1,5-lactone 6-phosphate + NADPH + H+ (R02736, EC 1.1.1.363, 1.1.1.49). Catalysed by glucose-6-phosphate 1-dehydrogenase: zwf (CTU_25340). Alternatively: beta-D-Glucose 6-phosphate + NAD+ <=> D-Glucono-1,5-lactone 6-phosphate + NADH + H+ (R10907, EC 1.1.1.363). Catalysed by glucose-6-phosphate 1-dehydrogenase: zwf.
2) D-Glucono-1,5-lactone 6-phosphate <=> 6-Phospho-D-gluconate. D-Glucono-1,5-lactone 6-phosphate + H2O <=> 6-Phospho-D-gluconate (R02035, EC 3.1.1.31). Catalysed by 6-phosphogluconolactonase: pgl (CTU_13670).
